Ubiquinone and other terpenoid-quinone biosynthesis - Staphylococcus xylosus C2a
KEGG pathway sxo00130
Organism: Staphylococcus xylosus C2a (Prokaryotes > Bacteria > Bacilli > Staphylococcus)
Derived from the reference map by orthology, which does not show that the pathway is active here.
Class: Metabolism > Metabolism of cofactors and vitamins

Ubiquinone (UQ), also called coenzyme Q, and plastoquinone (PQ) are electron carriers in oxidative phosphorylation and photosynthesis, respectively. The quinoid nucleus of ubiquinone is derived from the shikimate pathway; 4-hydroxybenzoate is directly formed from chorismate in bacteria, while it can be formed from either chorismate or tyrosine in yeast. The following biosynthesis of terpenoid moiety involves reactions of prenylation, decarboxylation, and three hydroxylations alternating with three methylations. The order of these reactions are somewhat different between bacteria and yeast. Phylloquinone (vitamin K1), menaquinone (vitamin K2), and tocopherol (vitamin E) are fat-soluble vitamins. Phylloquinone is a compound present in all photosynthetic plants serving as a cofactor for photosystem I-mediated electron transport. Menaquinone is an obligatory component of the electron-transfer pathway in bacteria.

## Menaquinone biosynthesis, chorismate (+ polyprenyl-PP) => menaquinol (module M00116, complete in this genome)
(1) Chorismate <=> Isochorismate (R01717, EC 5.4.4.2). Catalysed by menaquinone-specific isochorismate synthase: menF (SXYL_01893).
(2) Isochorismate => 2-Succinyl-5-enolpyruvyl-6-hydroxy-3-cyclohexene-1-carboxylate. Isochorismate + 2-Oxoglutarate <=> 2-Succinyl-5-enolpyruvyl-6-hydroxy-3-cyclohexene-1-carboxylate + CO2 (R08165, EC 2.2.1.9). Catalysed by 2-succinyl-5-enolpyruvyl-6-hydroxy-3-cyclohexene-1-carboxylate synthase: menD (SXYL_01892).
(3) 2-Succinyl-5-enolpyruvyl-6-hydroxy-3-cyclohexene-1-carboxylate => (1R,6R)-6-Hydroxy-2-succinylcyclohexa-2,4-diene-1-carboxylate. 2-Succinyl-5-enolpyruvyl-6-hydroxy-3-cyclohexene-1-carboxylate <=> (1R,6R)-6-Hydroxy-2-succinylcyclohexa-2,4-diene-1-carboxylate + Pyruvate (R08166, EC 4.2.99.20). Catalysed by 2-succinyl-6-hydroxy-2,4-cyclohexadiene-1-carboxylate synthase: menH (SXYL_01891).
(4) (1R,6R)-6-Hydroxy-2-succinylcyclohexa-2,4-diene-1-carboxylate => 2-Succinylbenzoate. 2-Succinylbenzoate + H2O <=> (1R,6R)-6-Hydroxy-2-succinylcyclohexa-2,4-diene-1-carboxylate (R04031, EC 4.2.1.113). Catalysed by o-succinylbenzoate synthase: menC (SXYL_01080).
(5) 2-Succinylbenzoate => 2-Succinylbenzoyl-CoA. ATP + 2-Succinylbenzoate + CoA <=> AMP + Diphosphate + 2-Succinylbenzoyl-CoA (R04030, EC 6.2.1.26). Catalysed by o-succinylbenzoate---CoA ligase: menE (SXYL_01079).
(6) 2-Succinylbenzoyl-CoA <=> 1,4-Dihydroxy-2-naphthoyl-CoA. 2-Succinylbenzoyl-CoA <=> 1,4-Dihydroxy-2-naphthoyl-CoA + H2O (R07263, EC 4.1.3.36). Catalysed by naphthoate synthase: menB (SXYL_01890).
(7) 1,4-Dihydroxy-2-naphthoyl-CoA => 1,4-Dihydroxy-2-naphthoate. 1,4-Dihydroxy-2-naphthoyl-CoA + H2O <=> 1,4-Dihydroxy-2-naphthoate + CoA (R07262, EC 3.1.2.28). Catalysed by 1,4-dihydroxy-2-naphthoyl-CoA hydrolase: SXYL_01978.
(8) 1,4-Dihydroxy-2-naphthoate + all-trans-Polyprenyl diphosphate => Demethylmenaquinol. all-trans-Polyprenyl diphosphate + 1,4-Dihydroxy-2-naphthoate <=> Demethylmenaquinol + Diphosphate + CO2 (R10757, EC 2.5.1.74). Catalysed by 1,4-dihydroxy-2-naphthoate polyprenyltransferase: menA (SXYL_01894).
(9) Demethylmenaquinol => Menaquinol. Demethylmenaquinol + S-Adenosyl-L-methionine <=> Menaquinol + S-Adenosyl-L-homocysteine (R09736, EC 2.1.1.163). Catalysed by demethylmenaquinone methyltransferase / 2-methoxy-6-polyprenyl-1,4-benzoquinol methylase: ubiE (SXYL_01380).

## Further reactions
* 2-Methoxy-6-all-trans-polyprenyl-1,4-benzoquinol => 5-Methoxy-2-methyl-3-(all-trans-polyprenyl)benzene-1,4-diol. S-Adenosyl-L-methionine + 2-Methoxy-6-all-trans-polyprenyl-1,4-benzoquinol <=> S-Adenosyl-L-homocysteine + 5-Methoxy-2-methyl-3-(all-trans-polyprenyl)benzene-1,4-diol (R09737, EC 2.1.1.201). Catalysed by demethylmenaquinone methyltransferase / 2-methoxy-6-polyprenyl-1,4-benzoquinol methylase: ubiE.
* 2-Polyprenyl-6-methoxy-1,4-benzoquinone + S-Adenosyl-L-methionine <=> 2-Polyprenyl-3-methyl-6-methoxy-1,4-benzoquinone + S-Adenosyl-L-homocysteine (R08774). Catalysed by demethylmenaquinone methyltransferase / 2-methoxy-6-polyprenyl-1,4-benzoquinol methylase: ubiE.

## Compounds on the reference map, across all species
L-Tyrosine; 4-Hydroxybenzoate; p-Coumaroyl-CoA; Chorismate; Geranyl diphosphate; Geranylgeranyl diphosphate; Ubiquinol; trans-Cinnamate; Homogentisate; 4-Coumarate; Menaquinone; Isochorismate; 3-(4-Hydroxyphenyl)pyruvate; Phylloquinone; alpha-Tocopherol; gamma-Tocopherol; 2-Succinylbenzoate; 4-Hydroxybenzoyl-CoA; 2-Succinylbenzoyl-CoA; Phylloquinol; 1,4-Dihydroxy-2-naphthoate; (R)-3-(4-Hydroxyphenyl)lactate; 4-(beta-D-Glucosyloxy)benzoate; all-trans-Nonaprenyl diphosphate; Phytyl diphosphate; 2-Polyprenylphenol; (1R,6R)-6-Hydroxy-2-succinylcyclohexa-2,4-diene-1-carboxylate; Menaquinol; all-trans-Polyprenyl diphosphate; 4-Hydroxy-3-polyprenylbenzoate; Vitamin K1 epoxide; Spirodilactone; Geranylhydroquinone; 2-Phytyl-1,4-naphthoquinone; delta-Tocopherol; beta-Tocopherol; alpha-Tocotrienol; beta-Tocotrienol; gamma-Tocotrienol; delta-Tocotrienol; 1,4-Dihydroxy-2-naphthoyl-CoA; 2-Methyl-6-phytylquinol; 2,3-Dimethyl-5-phytylquinol; 2-Succinyl-5-enolpyruvyl-6-hydroxy-3-cyclohexene-1-carboxylate; Plastoquinol-9; Futalosine; Dehypoxanthine futalosine; Cyclic dehypoxanthine futalosine; 1,4-Dihydroxy-6-naphthoate; Shikonin; 2-Polyprenyl-6-hydroxyphenol; 2-Polyprenyl-6-methoxyphenol; 3,4-Dihydroxy-5-polyprenylbenzoate; 3-Methoxy-4-hydroxy-5-polyprenylbenzoate; 2-Methyl-6-solanyl-1,4-benzoquinol; Geranyl-hydroxybenzoate; 3''-Hydroxy-geranylhydroquinone; Deoxyshikonin; Dihydroechinofuran; Dihydroshikonofuran; Demethylmenaquinol; 2-Methoxy-6-all-trans-polyprenyl-1,4-benzoquinol; 5-Methoxy-2-methyl-3-(all-trans-polyprenyl)benzene-1,4-diol; 2,3-Epoxymenaquinone; 6-Geranylgeranyl-2-methylbenzene-1,4-diol; 6-Geranylgeranyl-2,3-dimethylbenzene-1,4-diol; 3-[(1-Carboxyvinyl)oxy]benzoate; 6-Amino-6-deoxyfutalosine; Demethylphylloquinol; 3-Demethylubiquinol; 2-Carboxy-1,4-naphthoquinone

## Modules complete in this genome
* Menaquinone biosynthesis, chorismate (+ polyprenyl-PP) => menaquinol (M00116)

## Related pathways
* Oxidative phosphorylation; Phenylalanine, tyrosine and tryptophan biosynthesis; Terpenoid backbone biosynthesis
